AGORA2 Escherichia coli PA41: ROS detoxification
Organism: Escherichia coli PA41
3 reactions and 8 genes.

1. Superoxide Dismutase (SPODM), EC 1.15.1.1
   2 H+ + 2 superoxide → Hydrogen peroxide + O2  (cytosol)
   Genes: BF00_RS02985 or BF00_RS14885 or (BF00_RS19685 or BF00_RS14930)

2. hydrogen peroxide reductase (thioredoxin) (THIORDXi), EC 1.11.1.7
   Hydrogen peroxide + Reduced thioredoxin → 2 H2O + Oxidized thioredoxin  (cytosol)
   Genes: BF00_RS03585

3. Hydrogen-Peroxide:Hydrogen-Peroxide Oxidoreductase Ec:1.11.1.6 (r0010)
   2 Hydrogen peroxide → 2 H2O + O2  (cytosol)
   Genes: BF00_RS14510 or BF00_RS25290 or BF00_RS02785